Path2Models BMID000000141191: Pyruvate metabolism
Organism: Acidaminococcus fermentans (strain ATCC 25085 / DSM 20731 / VR4)
33 reactions and 43 genes.
The model assigns no subsystems; reactions are grouped by the KEGG pathway of their KEGG reaction, so a group may be only a fragment of its pathway. Arrows are two-way because the pipeline did not curate directions.

1. (S)-malate hydro-lyase (fumarate-forming), EC 4.2.1.2
   H2O + fumarate(2-) ⇌ (S)-malate  (intracellular)
   Genes: fumC or MetaCyc_GHUL_2132_MONOMER
   KEGG R01082

2. (S)-malate:NAD+ oxidoreductase (decarboxylating), EC 1.1.1.38, 1.1.1.39, 1.1.1.40, 4.1.1.3
   NAD(+) + (S)-malate ⇌ NADH(2-) + CO(2) + pyruvate  (intracellular)
   Genes: maeA or ACFER_RS03640 or MetaCyc_GHUL_741_MONOMER or MetaCyc_GHUL_1091_MONOMER or MetaCyc_GHUL_14_MONOMER or MetaCyc_GHUL_737_MONOMER
   KEGG R00214

3. ATP:oxaloacetate carboxy-lyase (transphosphorylating;phosphoenolpyruvate-forming), EC 4.1.1.49
   CO(2) + ADP + phosphoenolpyruvate ⇌ ATP + oxaloacetate  (intracellular)
   Genes: pckA or MetaCyc_GHUL_1645_MONOMER
   KEGG R00341

4. oxaloacetate carboxy-lyase (pyruvate-forming), EC 1.1.1.38, 1.1.1.40, 4.1.1.-, 4.1.1.3
   H(+) + oxaloacetate ⇌ CO(2) + pyruvate  (intracellular)
   Genes: ACFER_RS06930 or ACFER_RS07630
   KEGG R00217, R00219

5. pyruvate:thiamin diphosphate acetaldehydetransferase (decarboxylating), EC 1.2.4.1, 2.2.1.6, 4.1.1.1
   H(+) + H(+) + pyruvate + Thiamine diphosphate ⇌ CO(2) + 2-Hydroxyethyl-ThPP  (intracellular)
   Genes: ilvN or ilvB or ilvB or ilvN
   KEGG R00014

6. pyruvate:ferredoxin 2-oxidoreductase (CoA-acetylating), EC 1.2.7.-, 1.2.7.1
   H(+) + CO(2) + reduced ferredoxin + acetyl-CoA(4-) ⇌ CoA + oxidized ferredoxin + pyruvate  (intracellular)
   Genes: pflB or nifJ or MetaCyc_GHUL_84_MONOMER or MetaCyc_GHUL_516_MONOMER
   KEGG R01196

7. (S)-Lactate:NAD+ oxidoreductase, EC 1.1.1.27
   H(+) + NADH(2-) + pyruvate ⇌ (S)-lactate + NAD(+)  (intracellular)
   Genes: ACFER_RS05365 or MetaCyc_GHUL_741_MONOMER or MetaCyc_GHUL_1091_MONOMER
   KEGG R00703

8. (S)-Lactate:ferricytochrome-c 2-oxidoreductase, EC 1.1.2.3
   2 H(+) + pyruvate + 2 ferrocytochrome c ⇌ (S)-lactate + 2 ferricytochrome c  (intracellular)
   Genes: ACFER_RS05365
   KEGG R00196

9. (S)-Lactate:oxaloacetate oxidoreductase, EC 1.1.99.7
   pyruvate + (S)-malate ⇌ (S)-lactate + oxaloacetate  (intracellular)
   Genes: ACFER_RS05365
   KEGG R01447

10. phosphate:oxaloacetate carboxy-lyase (adding phosphate;phosphoenolpyruvate-forming), EC 4.1.1.31
   H(+) + oxaloacetate + phosphate ⇌ CO(2) + H2O + phosphoenolpyruvate  (intracellular)
   Genes: pckA
   KEGG R00345

11. GTP:oxaloacetate carboxy-lyase (adding GTP;phosphoenolpyruvate-forming), EC 4.1.1.32
   H(+) + oxaloacetate + GTP ⇌ CO(2) + GDP(2-) + phosphoenolpyruvate  (intracellular)
   Genes: pckA
   KEGG R00431

12. ITP:oxaloacetate carboxy-lyase (adding ITP; phosphoenolpyruvate-forming), EC 4.1.1.32, 4.1.1.49
   H(+) + CO(2) + phosphoenolpyruvate + IDP ⇌ ITP(3-) + oxaloacetate  (intracellular)
   Genes: pckA
   KEGG R00726

13. Pyruvate:carbon-dioxide ligase (ADP-forming), EC 6.4.1.1
   pyruvate + ATP + bicarbonate ⇌ H(+) + oxaloacetate + ADP + phosphate  (intracellular)
   Genes: ACFER_RS06930 or ACFER_RS07630
   KEGG R00344

14. (S)-malate:NADP+ oxidoreductase, EC 1.1.1.299, 1.1.1.82
   H(+) + oxaloacetate + NADPH ⇌ NADP(+) + (S)-malate  (intracellular)
   Genes: MetaCyc_GHUL_741_MONOMER or MetaCyc_GHUL_1091_MONOMER
   KEGG R00343

15. (S)-Malate:NADP+ oxidoreductase(oxaloacetate-decarboxylating), EC 1.1.1.38, 1.1.1.39, 1.1.1.40, 4.1.1.3
   CO(2) + pyruvate + NADPH ⇌ NADP(+) + (S)-malate  (intracellular)
   Genes: MetaCyc_GHUL_741_MONOMER or MetaCyc_GHUL_1091_MONOMER
   KEGG R00216

16. (S)-malate:NAD+ oxidoreductase, EC 1.1.1.299, 1.1.1.37, 1.1.1.38
   H(+) + NADH(2-) + oxaloacetate ⇌ NAD(+) + (S)-malate  (intracellular)
   KEGG R00342

17. (R)-Lactate:NAD+ oxidoreductase, EC 1.1.1.28
   H(+) + NADH(2-) + pyruvate ⇌ (R)-lactate + NAD(+)  (intracellular)
   Genes: ACFER_RS05070 or MetaCyc_GHUL_1030_MONOMER
   KEGG R00704

18. (R)-Lactaldehyde:NAD+ 2-oxidoreductase, EC 1.2.1.21, 1.2.1.23
   H2O + NAD(+) + (R)-lactaldehyde ⇌ 2 H(+) + NADH(2-) + (R)-lactate  (intracellular)
   KEGG R01735

19. enzyme N6-(dihydrolipoyl)lysine:NAD+ oxidoreductase, EC 1.8.1.4
   H(+) + NADH(2-) + Enzyme N6-(lipoyl)lysine ⇌ dihydrolipoylprotein + NAD(+)  (intracellular)
   Genes: ACFER_RS00415 or ACFER_RS00420 or ACFER_RS00425 or ACFER_RS00430
   KEGG R07618

20. Acetaldehyde:NAD+ oxidoreductase, EC 1.17.1.4, 1.2.1.18, 1.2.1.19, 1.2.1.21, 1.2.1.22, 1.2.1.24, 1.2.1.28, 1.2.1.3, 1.2.1.31, 1.2.1.32, 1.2.1.36, 1.2.1.39, 1.2.1.41, 1.2.1.46, 1.2.1.47, 1.2.1.48, 1.2.1.5, 1.2.1.69, 1.2.1.8, 1.5.1.12
   H2O + acetaldehyde + NAD(+) ⇌ 2 H(+) + NADH(2-) + acetate  (intracellular)
   Genes: MetaCyc_GHUL_186_MONOMER
   KEGG R00710

21. ATP:acetate phosphotransferase, EC 2.7.2.1, 2.7.2.15
   acetyl phosphate(2-) + ADP ⇌ acetate + ATP  (intracellular)
   Genes: ACFER_RS07120 or MetaCyc_GHUL_1455_MONOMER
   KEGG R00315

22. diphosphate:acetate phosphotransferase, EC 2.7.2.12
   acetyl phosphate(2-) + phosphate ⇌ diphosphate(3-) + acetate  (intracellular)
   Genes: ACFER_RS07120
   KEGG R00320

23. Acetate:CoA ligase (ADP-forming), EC 6.2.1.13
   CoA + acetate + ATP ⇌ acetyl-CoA(4-) + ADP + phosphate  (intracellular)
   KEGG R00229

24. Acetyl-CoA:acetyl-CoA C-acetyltransferase, EC 2.3.1.16, 2.3.1.9
   CoA + acetoacetyl-CoA(4-) ⇌ 2 acetyl-CoA(4-)  (intracellular)
   Genes: ACFER_RS01975 or ACFER_RS07525
   KEGG R00238

25. acetyl-CoA:3-methyl-2-oxobutanoate C-acetyltransferase (thioester-hydrolysing, carboxymethyl-forming), EC 2.3.3.13, 4.1.3.12
   H2O + acetyl-CoA(4-) + 3-methyl-2-oxobutanoate ⇌ H(+) + CoA + (2S)-2-isopropylmalate(2-)  (intracellular)
   Genes: leuA or MetaCyc_GHUL_1396_MONOMER
   KEGG R01213

26. acetyl-CoA:phosphate acetyltransferase, EC 2.3.1.8
   CoA + acetyl phosphate(2-) ⇌ acetyl-CoA(4-) + phosphate  (intracellular)
   Genes: pta or MetaCyc_GHUL_1529_MONOMER
   KEGG R00230

27. Acetyl-CoA:formate C-acetyltransferase, EC 1.97.1.4, 2.3.1.54
   CoA + pyruvate ⇌ acetyl-CoA(4-) + formate  (intracellular)
   Genes: pflB or MetaCyc_GHUL_839_MONOMER
   KEGG R00212

28. Acetyl-CoA hydrolase, EC 3.1.2.1
   H2O + acetyl-CoA(4-) ⇌ H(+) + CoA + acetate  (intracellular)
   Genes: MetaCyc_GHUL_87_MONOMER or MetaCyc_GHUL_1885_MONOMER or MetaCyc_GHUL_1911_MONOMER
   KEGG R00227

29. acetaldehyde:NAD+ oxidoreductase (CoA-acetylating), EC 1.2.1.10
   H(+) + NADH(2-) + acetyl-CoA(4-) ⇌ CoA + acetaldehyde + NAD(+)  (intracellular)
   Genes: MetaCyc_GHUL_186_MONOMER
   KEGG R00228

30. ATP:pyruvate 2-O-phosphotransferase, EC 2.7.1.40
   pyruvate + ATP ⇌ H(+) + ADP + phosphoenolpyruvate  (intracellular)
   Genes: pyk or ppsA or MetaCyc_GHUL_590_MONOMER
   KEGG R00200

31. ATP:pyruvate,water phosphotransferase, EC 2.7.9.2
   H2O + pyruvate + ATP ⇌ 2 H(+) + AMP + phosphoenolpyruvate + phosphate  (intracellular)
   Genes: ppsA or pyk or MetaCyc_GHUL_1855_MONOMER
   KEGG R00199

32. NTP:pyruvate O2-phosphotransferase, EC 2.7.1.40
   pyruvate + ribonucleoside triphosphate ⇌ ribonucleoside diphosphate + phosphoenolpyruvate  (intracellular)
   Genes: pyk or ppsA
   KEGG R02320

33. (R)-S-Lactoylglutathione methylglyoxal-lyase (isomerizing), EC 4.4.1.5
   methylglyoxal + glutathione ⇌ (R)-S-lactoylglutathionate(1-)  (intracellular)
   Genes: ACFER_RS04340
   KEGG R02530

Genes: ACFER_RS05365, MetaCyc_GHUL_741_MONOMER, MetaCyc_GHUL_1091_MONOMER, pyk, ppsA, MetaCyc_GHUL_590_MONOMER, pckA, MetaCyc_GHUL_1645_MONOMER, fumC, MetaCyc_GHUL_2132_MONOMER, ACFER_RS01975, ACFER_RS07525, leuA, MetaCyc_GHUL_1396_MONOMER, pta, MetaCyc_GHUL_1529_MONOMER, ACFER_RS07120, MetaCyc_GHUL_1455_MONOMER, MetaCyc_GHUL_1855_MONOMER, ACFER_RS04340, ACFER_RS05070, MetaCyc_GHUL_1030_MONOMER, ACFER_RS06930, ACFER_RS07630, maeA, ACFER_RS03640, MetaCyc_GHUL_14_MONOMER, MetaCyc_GHUL_737_MONOMER, pflB, MetaCyc_GHUL_839_MONOMER, ilvN, ilvB, nifJ, MetaCyc_GHUL_84_MONOMER, MetaCyc_GHUL_516_MONOMER, ACFER_RS00415, ACFER_RS00420, ACFER_RS00425, ACFER_RS00430, MetaCyc_GHUL_186_MONOMER, MetaCyc_GHUL_87_MONOMER, MetaCyc_GHUL_1885_MONOMER, MetaCyc_GHUL_1911_MONOMER